Selenocompound metabolism - Faecalibacterium prausnitzii L2-6
KEGG pathway fpr00450
Organism: Faecalibacterium prausnitzii L2-6 (Prokaryotes > Bacteria > Clostridia > Faecalibacterium)
Derived from the reference map by orthology, which does not show that the pathway is active here.
Class: Metabolism > Metabolism of other amino acids

[Reactions]
- L-Selenocysteine => L-Alanine + Hydrogen selenide. L-Selenocysteine + Reduced acceptor <=> Hydrogen selenide + L-Alanine + Acceptor (R03599, EC 4.4.1.16). Catalysed by cysteine desulfurase / selenocysteine lyase: FP2_04000.
- Hydrogen selenide => Selenophosphoric acid. ATP + Hydrogen selenide + H2O <=> AMP + Selenophosphoric acid + Orthophosphate (R03595, EC 2.7.9.3). Catalysed by selenide, water dikinase: FP2_07000.
- Selenohomocysteine => L-Selenomethionine. Selenohomocysteine + 5-Methyltetrahydropteroyltri-L-glutamate <=> L-Selenomethionine + Tetrahydropteroyltri-L-glutamate (R09365, EC 2.1.1.13). Catalysed by methionine synthase / methylenetetrahydrofolate reductase (NADH): FP2_27030.
- L-Selenomethionine => Selenomethionyl-tRNA(Met). ATP + L-Selenomethionine + tRNA(Met) <=> AMP + Diphosphate + Selenomethionyl-tRNA(Met) (R04773, EC 6.1.1.10). Catalysed by methionyl-tRNA synthetase: FP2_30780.
- Selenate => Selenite. Selenite + H2O + Ferricytochrome c <=> Selenate + Ferrocytochrome c (R07229, EC 1.97.1.9). Catalysed by putative selenate reductase FAD-binding subunit: FP2_06960.
- Selenite => Hydrogen selenide. Hydrogen selenide + 3 NADP+ + 3 H2O <=> Selenite + 3 NADPH + 5 H+ (R03596, EC 1.8.1.9). Catalysed by thioredoxin reductase (NADPH): FP2_23580, FP2_32410.
- Methylselenic acid => Methaneselenol. 2 NADPH + 2 H+ + Methylselenic acid <=> 2 NADP+ + 2 H2O + Methaneselenol (R09372, EC 1.8.1.9). Catalysed by thioredoxin reductase (NADPH): FP2_23580, FP2_32410.
